# 2-Oxocarboxylic acid metabolism - Methanobacterium formicicum BRM9
KEGG pathway mfc01210
Organism: Methanobacterium formicicum BRM9 (Prokaryotes > Archaea > Methanobacteriota > Methanobacterium)
Genes are placed on KEGG's reference pathway by orthology. The organism may not use every step.
Class: Pathway map

[2-Oxocarboxylic acid chain extension, 2-oxoglutarate => 2-oxoadipate => 2-oxopimelate => 2-oxosuberate (module M00608, complete in this genome)]
(1) 2-Oxoglutarate + Acetyl-CoA => (R)-2-Hydroxybutane-1,2,4-tricarboxylate. Acetyl-CoA + H2O + 2-Oxoglutarate <=> (R)-2-Hydroxybutane-1,2,4-tricarboxylate + CoA (R00271, EC 2.3.3.14). Catalysed by methanogen homocitrate synthase: aksA (BRM9_1985).
(2) (R)-2-Hydroxybutane-1,2,4-tricarboxylate => (Z)-But-1-ene-1,2,4-tricarboxylate. (R)-2-Hydroxybutane-1,2,4-tricarboxylate <=> (Z)-But-1-ene-1,2,4-tricarboxylate + H2O (R03444, EC 4.2.1.114). Catalysed by methanogen homoaconitase large subunit: aksD (BRM9_1986); methanogen homoaconitase small subunit: aksE (BRM9_1499).
(3) (Z)-But-1-ene-1,2,4-tricarboxylate => Homoisocitrate. Homoisocitrate <=> (Z)-But-1-ene-1,2,4-tricarboxylate + H2O (R04371, EC 4.2.1.114). Catalysed by methanogen homoaconitase large subunit: aksD; methanogen homoaconitase small subunit: aksE.
  Alternative to steps 2-3: (R)-2-Hydroxybutane-1,2,4-tricarboxylate <=> Homoisocitrate (R09720, EC 4.2.1.114). Catalysed by methanogen homoaconitase large subunit: aksD; methanogen homoaconitase small subunit: aksE.
(4) Homoisocitrate => 2-Oxoadipate. Homoisocitrate + NAD+ <=> 2-Oxoadipate + CO2 + NADH + H+ (R01934, EC 1.1.1.87). Catalysed by methanogen homoisocitrate dehydrogenase: aksF (BRM9_0639).
(5) 2-Oxoadipate + Acetyl-CoA => (R)-(Homo)2-citrate. 2-Oxoadipate + Acetyl-CoA + H2O <=> (R)-(Homo)2-citrate + CoA (R08331, EC 2.3.3.-). Catalysed by methanogen homocitrate synthase: aksA.
(6) (R)-(Homo)2-citrate => cis-(Homo)2-aconitate. (R)-(Homo)2-citrate <=> cis-(Homo)2-aconitate + H2O (R10392, EC 4.2.1.114). Catalysed by methanogen homoaconitase large subunit: aksD; methanogen homoaconitase small subunit: aksE.
(7) cis-(Homo)2-aconitate => (-)-threo-Iso(homo)2-citrate. cis-(Homo)2-aconitate + H2O <=> (-)-threo-Iso(homo)2-citrate (R10393, EC 4.2.1.114). Catalysed by methanogen homoaconitase large subunit: aksD; methanogen homoaconitase small subunit: aksE.
  Alternative to steps 6-7: (R)-(Homo)2-citrate <=> (-)-threo-Iso(homo)2-citrate (R10391, EC 4.2.1.114). Catalysed by methanogen homoaconitase large subunit: aksD; methanogen homoaconitase small subunit: aksE.
(8) (-)-threo-Iso(homo)2-citrate => 2-Oxopimelate. (-)-threo-Iso(homo)2-citrate + NAD+ <=> 2-Oxopimelate + CO2 + NADH + H+ (R08214, EC 1.1.1.-). Catalysed by methanogen homoisocitrate dehydrogenase: aksF.
(9) 2-Oxopimelate + Acetyl-CoA => (R)-(Homo)3-citrate. 2-Oxopimelate + Acetyl-CoA + H2O <=> (R)-(Homo)3-citrate + CoA (R08332, EC 2.3.3.-). Catalysed by methanogen homocitrate synthase: aksA.
(10) (R)-(Homo)3-citrate => cis-(Homo)3-aconitate. (R)-(Homo)3-citrate <=> cis-(Homo)3-aconitate + H2O (R10395, EC 4.2.1.114). Catalysed by methanogen homoaconitase large subunit: aksD; methanogen homoaconitase small subunit: aksE.
(11) cis-(Homo)3-aconitate => (-)-threo-Iso(homo)3-citrate. cis-(Homo)3-aconitate + H2O <=> (-)-threo-Iso(homo)3-citrate (R10396, EC 4.2.1.114). Catalysed by methanogen homoaconitase large subunit: aksD; methanogen homoaconitase small subunit: aksE.
  Alternative to steps 10-11: (R)-(Homo)3-citrate <=> (-)-threo-Iso(homo)3-citrate (R10394, EC 4.2.1.114). Catalysed by methanogen homoaconitase large subunit: aksD; methanogen homoaconitase small subunit: aksE.
(12) (-)-threo-Iso(homo)3-citrate => 2-Oxosuberate. (-)-threo-Iso(homo)3-citrate + NAD+ <=> 2-Oxosuberate + CO2 + NADH + H+ (R08215, EC 1.1.1.-). Catalysed by methanogen homoisocitrate dehydrogenase: aksF.

[Valine/isoleucine biosynthesis, pyruvate => valine / 2-oxobutanoate => isoleucine (module M00019, complete in this genome)]
(1) Pyruvate => (S)-2-Acetolactate. (S)-2-Acetolactate + CO2 <=> 2 Pyruvate (R00226, EC 2.2.1.6). Catalysed by acetolactate synthase I/II/III large subunit: ilvB (BRM9_0023), BRM9_0696; acetolactate synthase I/III small subunit: ilvN (BRM9_0022).
(2) (S)-2-Acetolactate <=> 3-Hydroxy-3-methyl-2-oxobutanoic acid (R05071, EC 1.1.1.86). Catalysed by ketol-acid reductoisomerase: ilvC (BRM9_0021).
(3) 3-Hydroxy-3-methyl-2-oxobutanoic acid => (R)-2,3-Dihydroxy-3-methylbutanoate. (R)-2,3-Dihydroxy-3-methylbutanoate + NADP+ <=> 3-Hydroxy-3-methyl-2-oxobutanoic acid + NADPH + H+ (R04440, EC 1.1.1.86). Catalysed by ketol-acid reductoisomerase: ilvC.
  Alternative to steps 2-3: (S)-2-Acetolactate => (R)-2,3-Dihydroxy-3-methylbutanoate. (R)-2,3-Dihydroxy-3-methylbutanoate + NADP+ <=> (S)-2-Acetolactate + NADPH + H+ (R04439, EC 1.1.1.86). Catalysed by ketol-acid reductoisomerase: ilvC.
(4) (R)-2,3-Dihydroxy-3-methylbutanoate => 3-Methyl-2-oxobutanoic acid. (R)-2,3-Dihydroxy-3-methylbutanoate <=> 3-Methyl-2-oxobutanoic acid + H2O (R04441, EC 4.2.1.9). Catalysed by dihydroxy-acid dehydratase: ilvD (BRM9_0030).
(5) 3-Methyl-2-oxobutanoic acid <=> L-Valine. L-Valine + 2-Oxoglutarate <=> 3-Methyl-2-oxobutanoic acid + L-Glutamate (R01214, EC 2.6.1.42). Catalysed by branched-chain amino acid aminotransferase: ilvE (BRM9_0017).
(6) New starting compound: 2-Oxobutanoate => (S)-2-Aceto-2-hydroxybutanoate. Pyruvate + 2-Oxobutanoate <=> (S)-2-Aceto-2-hydroxybutanoate + CO2 (R08648, EC 2.2.1.6). Catalysed by acetolactate synthase I/II/III large subunit: ilvB, BRM9_0696; acetolactate synthase I/III small subunit: ilvN.
(7) (S)-2-Aceto-2-hydroxybutanoate <=> (R)-3-Hydroxy-3-methyl-2-oxopentanoate (R05069, EC 1.1.1.86). Catalysed by ketol-acid reductoisomerase: ilvC.
(8) (R)-3-Hydroxy-3-methyl-2-oxopentanoate => (R)-2,3-Dihydroxy-3-methylpentanoate. (R)-2,3-Dihydroxy-3-methylpentanoate + NADP+ <=> (R)-3-Hydroxy-3-methyl-2-oxopentanoate + NADPH + H+ (R05068, EC 1.1.1.86). Catalysed by ketol-acid reductoisomerase: ilvC.
(9) (R)-2,3-Dihydroxy-3-methylpentanoate => (S)-3-Methyl-2-oxopentanoic acid. (R)-2,3-Dihydroxy-3-methylpentanoate <=> (S)-3-Methyl-2-oxopentanoic acid + H2O (R05070, EC 4.2.1.9). Catalysed by dihydroxy-acid dehydratase: ilvD.
(10) (S)-3-Methyl-2-oxopentanoic acid <=> L-Isoleucine. L-Isoleucine + 2-Oxoglutarate <=> (S)-3-Methyl-2-oxopentanoic acid + L-Glutamate (R02199, EC 2.6.1.42). Catalysed by branched-chain amino acid aminotransferase: ilvE.

[Ornithine biosynthesis, glutamate => ornithine (module M00028, complete in this genome)]
(1) L-Glutamate => N-Acetyl-L-glutamate. Acetyl-CoA + L-Glutamate <=> CoA + N-Acetyl-L-glutamate (R00259, EC 2.3.1.1). Catalysed by glutamate N-acetyltransferase / amino-acid N-acetyltransferase: argJ (BRM9_1118).
(2) N-Acetyl-L-glutamate => N-Acetyl-L-glutamate 5-phosphate. ATP + N-Acetyl-L-glutamate <=> ADP + N-Acetyl-L-glutamate 5-phosphate (R02649, EC 2.7.2.8). Catalysed by acetylglutamate kinase: argB (BRM9_1027).
(3) N-Acetyl-L-glutamate 5-phosphate => N-Acetyl-L-glutamate 5-semialdehyde. N-Acetyl-L-glutamate 5-semialdehyde + Orthophosphate + NADP+ <=> N-Acetyl-L-glutamate 5-phosphate + NADPH + H+ (R03443, EC 1.2.1.38). Catalysed by N-acetyl-gamma-glutamyl-phosphate reductase: argC (BRM9_1025).
(4) N-Acetyl-L-glutamate 5-semialdehyde => N-Acetylornithine. N-Acetylornithine + 2-Oxoglutarate <=> N-Acetyl-L-glutamate 5-semialdehyde + L-Glutamate (R02283, EC 2.6.1.11). Catalysed by acetylornithine/N-succinyldiaminopimelate aminotransferase: argD1 (BRM9_1569), argD2 (BRM9_2374).
(5) N-Acetylornithine => L-Ornithine. N-Acetylornithine + L-Glutamate <=> L-Ornithine + N-Acetyl-L-glutamate (R02282, EC 2.3.1.35). Catalysed by glutamate N-acetyltransferase / amino-acid N-acetyltransferase: argJ.

[Isoleucine biosynthesis, pyruvate => 2-oxobutanoate (module M00535, complete in this genome)]
(1) Pyruvate => (R)-2-Methylmalate. Acetyl-CoA + Pyruvate + H2O <=> (R)-2-Methylmalate + CoA (R07399, EC 2.3.3.21). Catalysed by (R)-citramalate synthase: cimA (BRM9_1931).
(2) (R)-2-Methylmalate => 2-Methylmaleate. (R)-2-Methylmalate <=> 2-Methylmaleate + H2O (R03896, EC 4.2.1.35). Catalysed by 3-isopropylmalate/(R)-2-methylmalate dehydratase large subunit: leuC (BRM9_2294); 3-isopropylmalate/(R)-2-methylmalate dehydratase small subunit: leuD (BRM9_2293).
(3) 2-Methylmaleate => D-erythro-3-Methylmalate. 2-Methylmaleate + H2O <=> D-erythro-3-Methylmalate (R03898, EC 4.2.1.35). Catalysed by 3-isopropylmalate/(R)-2-methylmalate dehydratase large subunit: leuC; 3-isopropylmalate/(R)-2-methylmalate dehydratase small subunit: leuD.
(4) D-erythro-3-Methylmalate => 2-Oxobutanoate. 2-Oxobutanoate + CO2 + NADH + H+ <=> D-erythro-3-Methylmalate + NAD+ (R00994, EC 1.1.1.85). Catalysed by 3-isopropylmalate dehydrogenase: leuB (BRM9_2292).

[Leucine biosynthesis, 2-oxoisovalerate => 2-oxoisocaproate (module M00432, complete in this genome)]
(1) 3-Methyl-2-oxobutanoic acid + Acetyl-CoA => alpha-Isopropylmalate. alpha-Isopropylmalate + CoA <=> Acetyl-CoA + 3-Methyl-2-oxobutanoic acid + H2O (R01213, EC 2.3.3.13). Catalysed by 2-isopropylmalate synthase: leuA (BRM9_0067).
(2) alpha-Isopropylmalate => (2R,3S)-3-Isopropylmalate. alpha-Isopropylmalate <=> 2-Isopropylmaleate + H2O (R03968, EC 4.2.1.33). Catalysed by 3-isopropylmalate/(R)-2-methylmalate dehydratase large subunit: leuC; 3-isopropylmalate/(R)-2-methylmalate dehydratase small subunit: leuD. Then: (2R,3S)-3-Isopropylmalate <=> 2-Isopropylmaleate + H2O (R04001, EC 4.2.1.33). Catalysed by 3-isopropylmalate/(R)-2-methylmalate dehydratase large subunit: leuC; 3-isopropylmalate/(R)-2-methylmalate dehydratase small subunit: leuD.
(3) (2R,3S)-3-Isopropylmalate => 4-Methyl-2-oxopentanoate. (2R,3S)-3-Isopropylmalate + NAD+ <=> (2S)-2-Isopropyl-3-oxosuccinate + NADH + H+ (R04426, EC 1.1.1.85). Catalysed by 3-isopropylmalate dehydrogenase: leuB. Then: 4-Methyl-2-oxopentanoate + CO2 <=> (2S)-2-Isopropyl-3-oxosuccinate (R01652). Non-enzymatic.

[Ectoine biosynthesis, aspartate => ectoine (module M00033, complete in this genome)]
(1) L-Aspartate => 4-Phospho-L-aspartate. ATP + L-Aspartate <=> ADP + 4-Phospho-L-aspartate (R00480, EC 2.7.2.4). Catalysed by aspartate kinase: ask (BRM9_1463).
(2) 4-Phospho-L-aspartate => L-Aspartate 4-semialdehyde. L-Aspartate 4-semialdehyde + Orthophosphate + NADP+ <=> 4-Phospho-L-aspartate + NADPH + H+ (R02291, EC 1.2.1.11). Catalysed by aspartate-semialdehyde dehydrogenase: asd (BRM9_1460).
(3) L-Aspartate 4-semialdehyde => L-2,4-Diaminobutanoate. L-Glutamate + L-Aspartate 4-semialdehyde <=> 2-Oxoglutarate + L-2,4-Diaminobutanoate (R06977, EC 2.6.1.76). Catalysed by diaminobutyrate-2-oxoglutarate transaminase: ectB (BRM9_2206).
(4) L-2,4-Diaminobutanoate => N(gamma)-Acetyldiaminobutyrate. L-2,4-Diaminobutanoate + Acetyl-CoA <=> N(gamma)-Acetyldiaminobutyrate + CoA (R06978, EC 2.3.1.178). Catalysed by L-2,4-diaminobutyric acid acetyltransferase: ectA (BRM9_2205).
(5) N(gamma)-Acetyldiaminobutyrate => Ectoine. N(gamma)-Acetyldiaminobutyrate <=> H2O + Ectoine (R06979, EC 4.2.1.108). Catalysed by L-ectoine synthase: ectC (BRM9_2207).

[Further reactions]
  Links 2-Oxoglutarate + L-Phenylalanine and L-Glutamate + Phenylpyruvate. L-Phenylalanine + 2-Oxoglutarate <=> Phenylpyruvate + L-Glutamate (R00694, EC 2.6.1.1). Catalysed by aspartate aminotransferase: BRM9_0473, BRM9_0630.
  Links 2-Oxoglutarate + L-Tyrosine and L-Glutamate + 3-(4-Hydroxyphenyl)pyruvate. L-Tyrosine + 2-Oxoglutarate <=> 3-(4-Hydroxyphenyl)pyruvate + L-Glutamate (R00734, EC 2.6.1.1). Catalysed by aspartate aminotransferase: BRM9_0473, BRM9_0630.
  2-Oxoglutarate => Succinyl-CoA. 2 Reduced ferredoxin + Succinyl-CoA + CO2 + 2 H+ <=> 2 Oxidized ferredoxin + 2-Oxoglutarate + CoA (R01197, EC 1.2.7.11, 1.2.7.3). Catalysed by 2-oxoglutarate/2-oxoacid ferredoxin oxidoreductase subunit alpha: korA (BRM9_2084), BRM9_2122; 2-oxoglutarate/2-oxoacid ferredoxin oxidoreductase subunit beta: korB (BRM9_2083), BRM9_2121; 2-oxoglutarate ferredoxin oxidoreductase subunit delta: korD (BRM9_2085); 2-oxoglutarate ferredoxin oxidoreductase subunit gamma: korC (BRM9_2082).
  2-Oxoglutarate => Succinyl-CoA. 2-Oxoglutarate + CoA + NAD+ <=> Succinyl-CoA + CO2 + NADH + H+ (R08549, EC 1.2.1.105). Catalysed by dihydrolipoyl dehydrogenase: BRM9_2003.
  Homoisocitrate => Oxaloglutarate. Homoisocitrate + NAD+ <=> Oxaloglutarate + NADH + H+ (R04862, EC 1.1.1.87). Catalysed by methanogen homoisocitrate dehydrogenase: aksF.
  Oxaloglutarate => 2-Oxoadipate. Oxaloglutarate <=> 2-Oxoadipate + CO2 (R01936, EC 1.1.1.87). Catalysed by methanogen homoisocitrate dehydrogenase: aksF.
  2-Oxoadipate => Glutaryl-CoA. 2-Oxoadipate + CoA + NAD+ <=> Glutaryl-CoA + CO2 + NADH + H+ (R01933, EC 1.2.1.-). Catalysed by dihydrolipoyl dehydrogenase: BRM9_2003.
  2-Oxoadipate <=> L-2-Aminoadipate. L-2-Aminoadipate + 2-Oxoglutarate <=> 2-Oxoadipate + L-Glutamate (R01939, EC 2.6.1.39). Catalysed by 2-aminoadipate transaminase: BRM9_0476.
  Pyruvate => Acetyl-CoA. Pyruvate + CoA + NAD+ <=> Acetyl-CoA + CO2 + NADH + H+ (R00209, EC 1.2.1.104). Catalysed by dihydrolipoyl dehydrogenase: BRM9_2003.
  Pyruvate => Acetyl-CoA. 2 Reduced ferredoxin + Acetyl-CoA + CO2 + 2 H+ <=> 2 Oxidized ferredoxin + Pyruvate + CoA (R01196, EC 1.2.7.1, 1.2.7.11). Catalysed by pyruvate ferredoxin oxidoreductase alpha subunit: porA (BRM9_0771); pyruvate ferredoxin oxidoreductase beta subunit: porB (BRM9_0772); pyruvate ferredoxin oxidoreductase delta subunit: porD (BRM9_0770); pyruvate ferredoxin oxidoreductase gamma subunit: porC (BRM9_0769); 2-oxoglutarate/2-oxoacid ferredoxin oxidoreductase subunit alpha: korA, BRM9_2122; 2-oxoglutarate/2-oxoacid ferredoxin oxidoreductase subunit beta: korB, BRM9_2121.
  3-Methyl-2-oxobutanoic acid => 2-Methylpropanoyl-CoA. 3-Methyl-2-oxobutanoic acid + CoA + NAD+ <=> 2-Methylpropanoyl-CoA + CO2 + NADH + H+ (R01210, EC 1.2.1.25). Catalysed by dihydrolipoyl dehydrogenase: BRM9_2003.
  3-Methyl-2-oxobutanoic acid => 2-Methylpropanoyl-CoA. 3-Methyl-2-oxobutanoic acid + CoA + 2 Oxidized ferredoxin <=> 2-Methylpropanoyl-CoA + CO2 + 2 Reduced ferredoxin + H+ (R07160, EC 1.2.7.7). Catalysed by 2-oxoisovalerate ferredoxin oxidoreductase alpha subunit: vorA (BRM9_2124); 2-oxoisovalerate ferredoxin oxidoreductase beta subunit: vorB (BRM9_2123); 2-oxoisovalerate ferredoxin oxidoreductase delta subunit: vorC (BRM9_2125).
  2-Oxobutanoate => Propanoyl-CoA. 2 Oxidized ferredoxin + 2-Oxobutanoate + CoA <=> 2 Reduced ferredoxin + Propanoyl-CoA + CO2 + 2 H+ (R01199, EC 1.2.7.1). Catalysed by pyruvate ferredoxin oxidoreductase alpha subunit: porA; pyruvate ferredoxin oxidoreductase beta subunit: porB; pyruvate ferredoxin oxidoreductase delta subunit: porD; pyruvate ferredoxin oxidoreductase gamma subunit: porC.
  2-Oxobutanoate <=> (S)-2-Aminobutanoate. (S)-2-Aminobutanoate + 2-Oxoglutarate <=> 2-Oxobutanoate + L-Glutamate (R10991, EC 2.6.1.42). Catalysed by branched-chain amino acid aminotransferase: ilvE.
  (S)-3-Methyl-2-oxopentanoic acid => (S)-2-Methylbutanoyl-CoA. (S)-3-Methyl-2-oxopentanoic acid + CoA + NAD+ <=> (S)-2-Methylbutanoyl-CoA + CO2 + NADH + H+ (R03171, EC 1.2.1.25). Catalysed by dihydrolipoyl dehydrogenase: BRM9_2003.
  (S)-3-Methyl-2-oxopentanoic acid => (S)-2-Methylbutanoyl-CoA. (S)-3-Methyl-2-oxopentanoic acid + CoA + 2 Oxidized ferredoxin <=> (S)-2-Methylbutanoyl-CoA + CO2 + 2 Reduced ferredoxin + H+ (R08567, EC 1.2.7.7). Catalysed by 2-oxoisovalerate ferredoxin oxidoreductase alpha subunit: vorA; 2-oxoisovalerate ferredoxin oxidoreductase beta subunit: vorB; 2-oxoisovalerate ferredoxin oxidoreductase delta subunit: vorC.
  Oxaloacetate <=> L-Aspartate. L-Aspartate + 2-Oxoglutarate <=> Oxaloacetate + L-Glutamate (R00355, EC 2.6.1.1). Catalysed by aspartate aminotransferase: BRM9_0473, BRM9_0630.
  alpha-Isopropylmalate => (2R,3S)-3-Isopropylmalate. (2R,3S)-3-Isopropylmalate <=> alpha-Isopropylmalate (R10170, EC 4.2.1.33). Catalysed by 3-isopropylmalate/(R)-2-methylmalate dehydratase large subunit: leuC; 3-isopropylmalate/(R)-2-methylmalate dehydratase small subunit: leuD.
  (2R,3S)-3-Isopropylmalate => 4-Methyl-2-oxopentanoate. (2R,3S)-3-Isopropylmalate + NAD+ <=> 4-Methyl-2-oxopentanoate + CO2 + NADH + H+ (R10052, EC 1.1.1.85). Catalysed by 3-isopropylmalate dehydrogenase: leuB.
  4-Methyl-2-oxopentanoate <=> L-Leucine. L-Leucine + 2-Oxoglutarate <=> 4-Methyl-2-oxopentanoate + L-Glutamate (R01090, EC 2.6.1.42). Catalysed by branched-chain amino acid aminotransferase: ilvE.
  4-Methyl-2-oxopentanoate => 3-Methylbutanoyl-CoA. 4-Methyl-2-oxopentanoate + CoA + NAD+ <=> 3-Methylbutanoyl-CoA + CO2 + NADH + H+ (R01651, EC 1.2.1.25). Catalysed by dihydrolipoyl dehydrogenase: BRM9_2003.
  4-Methyl-2-oxopentanoate => 3-Methylbutanoyl-CoA. 4-Methyl-2-oxopentanoate + CoA + 2 Oxidized ferredoxin <=> 3-Methylbutanoyl-CoA + CO2 + 2 Reduced ferredoxin + H+ (R08566, EC 1.2.7.7). Catalysed by 2-oxoisovalerate ferredoxin oxidoreductase alpha subunit: vorA; 2-oxoisovalerate ferredoxin oxidoreductase beta subunit: vorB; 2-oxoisovalerate ferredoxin oxidoreductase delta subunit: vorC.
  L-Alanine <=> Pyruvate. L-Alanine + Glyoxylate <=> Pyruvate + Glycine (R00369, EC 2.6.1.-). Catalysed by 2-aminoadipate transaminase: BRM9_0476.
  2-(2'-Methylthio)ethylmalic acid <=> 3-(2'-Methylthio)ethylmalic acid (R08620, EC 4.2.1.170). Catalysed by 3-isopropylmalate/(R)-2-methylmalate dehydratase large subunit: leuC.
  Links 2-Oxo-5-methylthiopentanoic acid and Homomethionine. 2-Oxo-5-methylthiopentanoic acid + L-Amino acid <=> Homomethionine + 2-Oxo acid (R08622, EC 2.6.1.-). Catalysed by branched-chain amino acid aminotransferase: ilvE.
  2-(3'-Methylthio)propylmalic acid <=> 3-(3'-Methylthio)propylmalic acid (R08624, EC 4.2.1.170). Catalysed by 3-isopropylmalate/(R)-2-methylmalate dehydratase large subunit: leuC.
  Links 2-Oxo-6-methylthiohexanoic acid and Dihomomethionine. 2-Oxo-6-methylthiohexanoic acid + L-Amino acid <=> Dihomomethionine + 2-Oxo acid (R08626, EC 2.6.1.-). Catalysed by branched-chain amino acid aminotransferase: ilvE.
  2-(4'-Methylthio)butylmalic acid <=> 3-(4'-Methylthio)butylmalic acid (R08628, EC 4.2.1.170). Catalysed by 3-isopropylmalate/(R)-2-methylmalate dehydratase large subunit: leuC.
  2-(5'-Methylthio)pentylmalic acid <=> 3-(5'-Methylthio)pentylmalic acid (R08634, EC 4.2.1.170). Catalysed by 3-isopropylmalate/(R)-2-methylmalate dehydratase large subunit: leuC.
  2-(6'-Methylthio)hexylmalic acid <=> 3-(6'-Methylthio)hexylmalic acid (R08641, EC 4.2.1.170). Catalysed by 3-isopropylmalate/(R)-2-methylmalate dehydratase large subunit: leuC.
  2-(7'-Methylthio)heptylmalic acid <=> 3-(7'-Methylthio)heptylmalic acid (R08645, EC 4.2.1.170). Catalysed by 3-isopropylmalate/(R)-2-methylmalate dehydratase large subunit: leuC.

[Modules complete in this genome]
  Valine/isoleucine biosynthesis, pyruvate => valine / 2-oxobutanoate => isoleucine (M00019)
  Ornithine biosynthesis, glutamate => ornithine (M00028)
  Ectoine biosynthesis, aspartate => ectoine (M00033)
  Isoleucine biosynthesis, pyruvate => 2-oxobutanoate (M00535)
  2-Oxocarboxylic acid chain extension, 2-oxoglutarate => 2-oxoadipate => 2-oxopimelate => 2-oxosuberate (M00608)
  Leucine biosynthesis, 2-oxoisovalerate => 2-oxoisocaproate (M00432)
  Pyruvate oxidation, pyruvate => acetyl-CoA (M00307)
